Metabolic pathways - Novilysobacter avium (part 2 of 7)
KEGG pathway lavi01100
Organism: Novilysobacter avium (Prokaryotes > Bacteria > other Gammaproteobacteria > Novilysobacter)
The steps and any description are KEGG's general ones. This genome's genes are matched to them by orthology.

Pentose phosphate pathway (Pentose phosphate cycle) (module M00004, complete in this genome):
2. D-Glucono-1,5-lactone 6-phosphate <=> 6-Phospho-D-gluconate. D-Glucono-1,5-lactone 6-phosphate + H2O <=> 6-Phospho-D-gluconate (R02035, EC 3.1.1.31). Catalysed by 6-phosphogluconolactonase: pgl (INQ42_00490).
3. 6-Phospho-D-gluconate <=> D-Ribulose 5-phosphate. 6-Phospho-D-gluconate + NADP+ <=> D-Ribulose 5-phosphate + CO2 + NADPH + H+ (R01528, EC 1.1.1.44). Catalysed by 6-phosphogluconate dehydrogenase: gnd (INQ42_06550). Alternatively: 6-Phospho-D-gluconate + NAD+ <=> D-Ribulose 5-phosphate + CO2 + NADH + H+ (R10221, EC 1.1.1.343). Catalysed by 6-phosphogluconate dehydrogenase: gnd.
4. D-Ribulose 5-phosphate <=> D-Xylulose 5-phosphate (R01529, EC 5.1.3.1). Catalysed by ribulose-phosphate 3-epimerase: INQ42_01765.
5. From the product of step 3: D-Ribulose 5-phosphate <=> D-Ribose 5-phosphate. D-Ribose 5-phosphate <=> D-Ribulose 5-phosphate (R01056, EC 5.3.1.6). Catalysed by ribose 5-phosphate isomerase A: rpiA (INQ42_03090).
6. D-Ribose 5-phosphate + D-Xylulose 5-phosphate <=> Sedoheptulose 7-phosphate + D-Glyceraldehyde 3-phosphate. Sedoheptulose 7-phosphate + D-Glyceraldehyde 3-phosphate <=> D-Ribose 5-phosphate + D-Xylulose 5-phosphate (R01641, EC 2.2.1.1). Catalysed by transketolase: tkt (INQ42_03285), tkt (INQ42_06560).
7. Sedoheptulose 7-phosphate + D-Glyceraldehyde 3-phosphate <=> D-Erythrose 4-phosphate + D-Fructose 6-phosphate (R08575, EC 2.2.1.2). Catalysed by transaldolase: tal (INQ42_06575).
8. D-Erythrose 4-phosphate + D-Xylulose 5-phosphate <=> D-Fructose 6-phosphate + D-Glyceraldehyde 3-phosphate. D-Fructose 6-phosphate + D-Glyceraldehyde 3-phosphate <=> D-Erythrose 4-phosphate + D-Xylulose 5-phosphate (R01067, EC 2.2.1.1). Catalysed by transketolase: tkt.
9. D-Fructose 6-phosphate <=> alpha-D-Glucose 6-phosphate. alpha-D-Glucose 6-phosphate <=> D-Fructose 6-phosphate (R13199, EC 5.3.1.9). Catalysed by glucose-6-phosphate isomerase: pgi (INQ42_06570).
10. alpha-D-Glucose 6-phosphate <=> beta-D-Glucose 6-phosphate (R02739, EC 5.3.1.9). Catalysed by glucose-6-phosphate isomerase: pgi.

Valine/isoleucine biosynthesis, pyruvate => valine / 2-oxobutanoate => isoleucine (module M00019, complete in this genome):
1. Pyruvate <=> (S)-2-Acetolactate. (S)-2-Acetolactate + CO2 <=> 2 Pyruvate (R00226, EC 2.2.1.6). Catalysed by acetolactate synthase I/II/III large subunit: INQ42_02940; acetolactate synthase II small subunit: INQ42_02935.
2. (S)-2-Acetolactate <=> 3-Hydroxy-3-methyl-2-oxobutanoic acid (R05071, EC 1.1.1.86). Catalysed by ketol-acid reductoisomerase: ilvC (INQ42_02945).
3. 3-Hydroxy-3-methyl-2-oxobutanoic acid => (R)-2,3-Dihydroxy-3-methylbutanoate. (R)-2,3-Dihydroxy-3-methylbutanoate + NADP+ <=> 3-Hydroxy-3-methyl-2-oxobutanoic acid + NADPH + H+ (R04440, EC 1.1.1.86). Catalysed by ketol-acid reductoisomerase: ilvC.
- Alternative to steps 2-3: (S)-2-Acetolactate => (R)-2,3-Dihydroxy-3-methylbutanoate. (R)-2,3-Dihydroxy-3-methylbutanoate + NADP+ <=> (S)-2-Acetolactate + NADPH + H+ (R04439, EC 1.1.1.86). Catalysed by ketol-acid reductoisomerase: ilvC.
4. (R)-2,3-Dihydroxy-3-methylbutanoate <=> 3-Methyl-2-oxobutanoic acid. (R)-2,3-Dihydroxy-3-methylbutanoate <=> 3-Methyl-2-oxobutanoic acid + H2O (R04441, EC 4.2.1.9). Catalysed by dihydroxy-acid dehydratase: INQ42_02950.
5. 3-Methyl-2-oxobutanoic acid <=> L-Valine. L-Valine + 2-Oxoglutarate <=> 3-Methyl-2-oxobutanoic acid + L-Glutamate (R01214, EC 2.6.1.42). Catalysed by branched-chain amino acid aminotransferase: INQ42_02930.
6. New starting compound: 2-Oxobutanoate <=> (S)-2-Aceto-2-hydroxybutanoate. Pyruvate + 2-Oxobutanoate <=> (S)-2-Aceto-2-hydroxybutanoate + CO2 (R08648, EC 2.2.1.6). Catalysed by acetolactate synthase I/II/III large subunit: INQ42_02940; acetolactate synthase II small subunit: INQ42_02935.
7. (S)-2-Aceto-2-hydroxybutanoate <=> (R)-3-Hydroxy-3-methyl-2-oxopentanoate (R05069, EC 1.1.1.86). Catalysed by ketol-acid reductoisomerase: ilvC.
8. (R)-3-Hydroxy-3-methyl-2-oxopentanoate => (R)-2,3-Dihydroxy-3-methylpentanoate. (R)-2,3-Dihydroxy-3-methylpentanoate + NADP+ <=> (R)-3-Hydroxy-3-methyl-2-oxopentanoate + NADPH + H+ (R05068, EC 1.1.1.86). Catalysed by ketol-acid reductoisomerase: ilvC.
9. (R)-2,3-Dihydroxy-3-methylpentanoate <=> (S)-3-Methyl-2-oxopentanoic acid. (R)-2,3-Dihydroxy-3-methylpentanoate <=> (S)-3-Methyl-2-oxopentanoic acid + H2O (R05070, EC 4.2.1.9). Catalysed by dihydroxy-acid dehydratase: INQ42_02950.
10. (S)-3-Methyl-2-oxopentanoic acid <=> L-Isoleucine. L-Isoleucine + 2-Oxoglutarate <=> (S)-3-Methyl-2-oxopentanoic acid + L-Glutamate (R02199, EC 2.6.1.42). Catalysed by branched-chain amino acid aminotransferase: INQ42_02930.

Heme biosynthesis, plants and bacteria, glutamate => heme (module M00121, complete in this genome):
1. L-Glutamate <=> L-Glutamyl-tRNA(Glu). tRNA(Glu) + L-Glutamate + ATP <=> L-Glutamyl-tRNA(Glu) + Diphosphate + AMP (R05578, EC 6.1.1.17). Catalysed by glutamyl-tRNA synthetase: gltX (INQ42_09515).
2. L-Glutamyl-tRNA(Glu) <=> (S)-4-Amino-5-oxopentanoate. L-Glutamyl-tRNA(Glu) + NADPH + H+ <=> (S)-4-Amino-5-oxopentanoate + tRNA(Glu) + NADP+ (R04109, EC 1.2.1.70). Catalysed by glutamyl-tRNA reductase: INQ42_02425.
3. (S)-4-Amino-5-oxopentanoate <=> 5-Aminolevulinate. 5-Aminolevulinate <=> (S)-4-Amino-5-oxopentanoate (R02272, EC 5.4.3.8). Catalysed by glutamate-1-semialdehyde 2,1-aminomutase: hemL (INQ42_03045).
4. 5-Aminolevulinate <=> Porphobilinogen. 2 5-Aminolevulinate <=> Porphobilinogen + 2 H2O (R00036, EC 4.2.1.24). Catalysed by porphobilinogen synthase: hemB (INQ42_00560).
5. Porphobilinogen <=> Hydroxymethylbilane. 4 Porphobilinogen + H2O <=> Hydroxymethylbilane + 4 Ammonia (R00084, EC 2.5.1.61). Catalysed by hydroxymethylbilane synthase: hemC (INQ42_11835).
6. Hydroxymethylbilane <=> Uroporphyrinogen III. Hydroxymethylbilane <=> Uroporphyrinogen III + H2O (R03165, EC 4.2.1.75). Catalysed by uroporphyrinogen-III synthase: INQ42_00450.
7. Uroporphyrinogen III <=> Coproporphyrinogen III. Uroporphyrinogen III <=> Coproporphyrinogen III + 4 CO2 (R03197, EC 4.1.1.37). Catalysed by uroporphyrinogen decarboxylase: INQ42_09745.
8. Coproporphyrinogen III <=> Protoporphyrinogen IX. Coproporphyrinogen III + Oxygen <=> Protoporphyrinogen IX + 2 CO2 + 2 H2O (R03220, EC 1.3.3.3). Catalysed by coproporphyrinogen III oxidase: hemF (INQ42_00740). Alternatively: Coproporphyrinogen III + 2 S-Adenosyl-L-methionine <=> Protoporphyrinogen IX + 2 CO2 + 2 L-Methionine + 2 5'-Deoxyadenosine (R06895, EC 1.3.98.3). Catalysed by oxygen-independent coproporphyrinogen III oxidase: hemN (INQ42_10810).
9. Protoporphyrinogen IX <=> Protoporphyrin. Protoporphyrinogen IX + 3 Acceptor <=> Protoporphyrin + 3 Reduced acceptor (R12605, EC 1.3.99.-). Catalysed by protoporphyrinogen IX oxidase: INQ42_03705.
10. Protoporphyrin <=> Heme. Protoporphyrin + Fe2+ <=> Heme + 2 H+ (R00310, EC 4.98.1.1). Catalysed by protoporphyrin/coproporphyrin ferrochelatase: hemH (INQ42_12025).

Histidine biosynthesis, PRPP => histidine (module M00026, complete in this genome):
1. 5-Phospho-alpha-D-ribose 1-diphosphate <=> 1-(5-Phospho-D-ribosyl)-ATP. 1-(5-Phospho-D-ribosyl)-ATP + Diphosphate <=> ATP + 5-Phospho-alpha-D-ribose 1-diphosphate (R01071, EC 2.4.2.17). Catalysed by ATP phosphoribosyltransferase: INQ42_05225.
2. 1-(5-Phospho-D-ribosyl)-ATP <=> Phosphoribosyl-AMP. 1-(5-Phospho-D-ribosyl)-ATP + H2O <=> Phosphoribosyl-AMP + Diphosphate (R04035, EC 3.6.1.31). Catalysed by phosphoribosyl-AMP cyclohydrolase / phosphoribosyl-ATP pyrophosphohydrolase: INQ42_05260.
3. Phosphoribosyl-AMP <=> 5-(5-Phospho-D-ribosylaminoformimino)-1-(5-phosphoribosyl)-imidazole-4-carboxamide. Phosphoribosyl-AMP + H2O <=> 5-(5-Phospho-D-ribosylaminoformimino)-1-(5-phosphoribosyl)-imidazole-4-carboxamide (R04037, EC 3.5.4.19). Catalysed by phosphoribosyl-AMP cyclohydrolase / phosphoribosyl-ATP pyrophosphohydrolase: INQ42_05260.
4. 5-(5-Phospho-D-ribosylaminoformimino)-1-(5-phosphoribosyl)-imidazole-4-carboxamide <=> N-(5'-Phospho-D-1'-ribulosylformimino)-5-amino-1-(5''-phospho-D-ribosyl)-4-imidazolecarboxamide (R04640, EC 5.3.1.16). Catalysed by phosphoribosylformimino-5-aminoimidazole carboxamide ribotide isomerase: hisA (INQ42_05250).
5. N-(5'-Phospho-D-1'-ribulosylformimino)-5-amino-1-(5''-phospho-D-ribosyl)-4-imidazolecarboxamide <=> D-erythro-1-(Imidazol-4-yl)glycerol 3-phosphate. N-(5'-Phospho-D-1'-ribulosylformimino)-5-amino-1-(5''-phospho-D-ribosyl)-4-imidazolecarboxamide + L-Glutamine <=> D-erythro-1-(Imidazol-4-yl)glycerol 3-phosphate + 1-(5'-Phosphoribosyl)-5-amino-4-imidazolecarboxamide + L-Glutamate (R04558, EC 4.3.2.10). Catalysed by imidazole glycerol-phosphate synthase subunit HisF: hisF (INQ42_05255); imidazole glycerol-phosphate synthase subunit HisH: hisH (INQ42_05245).
6. D-erythro-1-(Imidazol-4-yl)glycerol 3-phosphate <=> 3-(Imidazol-4-yl)-2-oxopropyl phosphate. D-erythro-1-(Imidazol-4-yl)glycerol 3-phosphate <=> 3-(Imidazol-4-yl)-2-oxopropyl phosphate + H2O (R03457, EC 4.2.1.19). Catalysed by imidazoleglycerol-phosphate dehydratase / histidinol-phosphatase: hisB (INQ42_05240).
7. 3-(Imidazol-4-yl)-2-oxopropyl phosphate <=> L-Histidinol phosphate. L-Histidinol phosphate + 2-Oxoglutarate <=> 3-(Imidazol-4-yl)-2-oxopropyl phosphate + L-Glutamate (R03243, EC 2.6.1.9). Catalysed by histidinol-phosphate aminotransferase: INQ42_05235.
8. L-Histidinol phosphate <=> L-Histidinol. L-Histidinol phosphate + H2O <=> L-Histidinol + Orthophosphate (R03013, EC 3.1.3.15). Catalysed by imidazoleglycerol-phosphate dehydratase / histidinol-phosphatase: hisB.
9. L-Histidinol <=> L-Histidinal. L-Histidinol + NAD+ <=> L-Histidinal + NADH + H+ (R03012, EC 1.1.1.23). Catalysed by histidinol dehydrogenase: hisD (INQ42_05230).
10. L-Histidinal <=> L-Histidine. L-Histidinal + H2O + NAD+ <=> L-Histidine + NADH + H+ (R01163, EC 1.1.1.23). Catalysed by histidinol dehydrogenase: hisD.

Lysine biosynthesis, succinyl-DAP pathway, aspartate => lysine (module M00016, complete in this genome):
1. L-Aspartate <=> 4-Phospho-L-aspartate. ATP + L-Aspartate <=> ADP + 4-Phospho-L-aspartate (R00480, EC 2.7.2.4). Catalysed by bifunctional aspartokinase / homoserine dehydrogenase 1: thrA (INQ42_02905); bifunctional diaminopimelate decarboxylase / aspartate kinase: INQ42_04175.
2. 4-Phospho-L-aspartate <=> L-Aspartate 4-semialdehyde. L-Aspartate 4-semialdehyde + Orthophosphate + NADP+ <=> 4-Phospho-L-aspartate + NADPH + H+ (R02291, EC 1.2.1.11). Catalysed by aspartate-semialdehyde dehydrogenase: INQ42_08030.
3. L-Aspartate 4-semialdehyde <=> (2S,4S)-4-Hydroxy-2,3,4,5-tetrahydrodipicolinate. L-Aspartate 4-semialdehyde + Pyruvate <=> (2S,4S)-4-Hydroxy-2,3,4,5-tetrahydrodipicolinate + H2O (R10147, EC 4.3.3.7). Catalysed by 4-hydroxy-tetrahydrodipicolinate synthase: INQ42_08250.
4. (2S,4S)-4-Hydroxy-2,3,4,5-tetrahydrodipicolinate <=> 2,3,4,5-Tetrahydrodipicolinate. 2,3,4,5-Tetrahydrodipicolinate + NAD+ + H2O <=> (2S,4S)-4-Hydroxy-2,3,4,5-tetrahydrodipicolinate + NADH + H+ (R04198, EC 1.17.1.8). Catalysed by 4-hydroxy-tetrahydrodipicolinate reductase: INQ42_07085. Alternatively: 2,3,4,5-Tetrahydrodipicolinate + NADP+ + H2O <=> (2S,4S)-4-Hydroxy-2,3,4,5-tetrahydrodipicolinate + NADPH + H+ (R04199, EC 1.17.1.8). Catalysed by 4-hydroxy-tetrahydrodipicolinate reductase: INQ42_07085.
5. 2,3,4,5-Tetrahydrodipicolinate <=> N-Succinyl-2-L-amino-6-oxoheptanedioate. Succinyl-CoA + 2,3,4,5-Tetrahydrodipicolinate + H2O <=> CoA + N-Succinyl-2-L-amino-6-oxoheptanedioate (R04365, EC 2.3.1.117). Catalysed by 2,3,4,5-tetrahydropyridine-2,6-dicarboxylate N-succinyltransferase: dapD (INQ42_08770).
6. N-Succinyl-2-L-amino-6-oxoheptanedioate <=> N-Succinyl-LL-2,6-diaminoheptanedioate. N-Succinyl-LL-2,6-diaminoheptanedioate + 2-Oxoglutarate <=> N-Succinyl-2-L-amino-6-oxoheptanedioate + L-Glutamate (R04475, EC 2.6.1.17). Catalysed by acetylornithine/N-succinyldiaminopimelate aminotransferase: INQ42_03040.
7. N-Succinyl-LL-2,6-diaminoheptanedioate <=> LL-2,6-Diaminoheptanedioate. N-Succinyl-LL-2,6-diaminoheptanedioate + H2O <=> Succinate + LL-2,6-Diaminoheptanedioate (R02734, EC 3.5.1.18). Catalysed by succinyl-diaminopimelate desuccinylase: dapE (INQ42_08760).
8. LL-2,6-Diaminoheptanedioate <=> meso-2,6-Diaminoheptanedioate (R02735, EC 5.1.1.7). Catalysed by diaminopimelate epimerase: INQ42_11785.
9. meso-2,6-Diaminoheptanedioate <=> L-Lysine. meso-2,6-Diaminoheptanedioate <=> L-Lysine + CO2 (R00451, EC 4.1.1.20). Catalysed by diaminopimelate decarboxylase: INQ42_08315; bifunctional diaminopimelate decarboxylase / aspartate kinase: INQ42_04175.

Pimeloyl-ACP biosynthesis, BioC-BioH pathway, malonyl-ACP => pimeloyl-ACP (module M00572, complete in this genome):
1. Malonyl-[acyl-carrier protein] <=> Malonyl-[acp] methyl ester. S-Adenosyl-L-methionine + Malonyl-[acyl-carrier protein] <=> S-Adenosyl-L-homocysteine + Malonyl-[acp] methyl ester (R09543, EC 2.1.1.197). Catalysed by malonyl-CoA O-methyltransferase: INQ42_12235.
2. Malonyl-[acp] methyl ester <=> 3-Ketoglutaryl-[acp] methyl ester. Malonyl-[acp] methyl ester + Malonyl-[acyl-carrier protein] <=> 3-Ketoglutaryl-[acp] methyl ester + CO2 + Acyl-carrier protein (R10115, EC 2.3.1.179, 2.3.1.41). Catalysed by 3-oxoacyl-[acyl-carrier-protein] synthase I: INQ42_00635, fabB; 3-oxoacyl-[acyl-carrier-protein] synthase II: fabF.
3. 3-Ketoglutaryl-[acp] methyl ester <=> 3-Hydroxyglutaryl-[acp] methyl ester. 3-Ketoglutaryl-[acp] methyl ester + NADPH + H+ <=> 3-Hydroxyglutaryl-[acp] methyl ester + NADP+ (R10116, EC 1.1.1.100). Catalysed by 3-oxoacyl-[acyl-carrier protein] reductase: fabG, INQ42_07220, INQ42_12380.
4. 3-Hydroxyglutaryl-[acp] methyl ester <=> Enoylglutaryl-[acp] methyl ester. 3-Hydroxyglutaryl-[acp] methyl ester <=> Enoylglutaryl-[acp] methyl ester + H2O (R10117, EC 4.2.1.59). Catalysed by 3-hydroxyacyl-[acyl-carrier-protein] dehydratase: fabZ.
5. Enoylglutaryl-[acp] methyl ester <=> Glutaryl-[acp] methyl ester. Enoylglutaryl-[acp] methyl ester + NADPH + H+ <=> Glutaryl-[acp] methyl ester + NADP+ (R10118, EC 1.3.1.10). Catalysed by enoyl-[acyl-carrier protein] reductase I: INQ42_09315.
6. Glutaryl-[acp] methyl ester <=> 3-Ketopimeloyl-[acp] methyl ester. Glutaryl-[acp] methyl ester + Malonyl-[acyl-carrier protein] <=> 3-Ketopimeloyl-[acp] methyl ester + CO2 + Acyl-carrier protein (R10119, EC 2.3.1.179, 2.3.1.41). Catalysed by 3-oxoacyl-[acyl-carrier-protein] synthase I: INQ42_00635, fabB; 3-oxoacyl-[acyl-carrier-protein] synthase II: fabF.
7. 3-Ketopimeloyl-[acp] methyl ester <=> 3-Hydroxypimeloyl-[acp] methyl ester. 3-Ketopimeloyl-[acp] methyl ester + NADPH + H+ <=> 3-Hydroxypimeloyl-[acp] methyl ester + NADP+ (R10120, EC 1.1.1.100). Catalysed by 3-oxoacyl-[acyl-carrier protein] reductase: fabG, INQ42_07220, INQ42_12380.
8. 3-Hydroxypimeloyl-[acp] methyl ester <=> Enoylpimeloyl-[acp] methyl ester. 3-Hydroxypimeloyl-[acp] methyl ester <=> Enoylpimeloyl-[acp] methyl ester + H2O (R10121, EC 4.2.1.59). Catalysed by 3-hydroxyacyl-[acyl-carrier-protein] dehydratase: fabZ.
9. Enoylpimeloyl-[acp] methyl ester <=> Pimeloyl-[acyl-carrier protein] methyl ester. Enoylpimeloyl-[acp] methyl ester + NADPH + H+ <=> Pimeloyl-[acyl-carrier protein] methyl ester + NADP+ (R10122, EC 1.3.1.10). Catalysed by enoyl-[acyl-carrier protein] reductase I: INQ42_09315.
10. Pimeloyl-[acyl-carrier protein] methyl ester <=> Pimeloyl-[acyl-carrier protein]. Pimeloyl-[acyl-carrier protein] methyl ester + H2O <=> Pimeloyl-[acyl-carrier protein] + Methanol (R09725, EC 3.1.1.85). Catalysed by pimeloyl-[acyl-carrier protein] methyl ester esterase: bioH (INQ42_12240).

Riboflavin biosynthesis, plants and bacteria, GTP => riboflavin/FMN/FAD (module M00125, complete in this genome):
1. GTP <=> 2,5-Diamino-6-(5-phospho-D-ribosylamino)pyrimidin-4(3H)-one. GTP + 4 H2O <=> Formate + 2,5-Diamino-6-(5-phospho-D-ribosylamino)pyrimidin-4(3H)-one + 2 Orthophosphate (R00425, EC 3.5.4.25). Catalysed by GTP cyclohydrolase II: ribA (INQ42_12200); 3,4-dihydroxy 2-butanone 4-phosphate synthase / GTP cyclohydrolase II: ribB (INQ42_02350).
2. 2,5-Diamino-6-(5-phospho-D-ribosylamino)pyrimidin-4(3H)-one <=> 5-Amino-6-(5'-phosphoribosylamino)uracil. 2,5-Diamino-6-(5-phospho-D-ribosylamino)pyrimidin-4(3H)-one + H2O <=> 5-Amino-6-(5'-phosphoribosylamino)uracil + Ammonia (R03459, EC 3.5.4.26). Catalysed by diaminohydroxyphosphoribosylaminopyrimidine deaminase / 5-amino-6-(5-phosphoribosylamino)uracil reductase: ribD (INQ42_02330).
3. 5-Amino-6-(5'-phosphoribosylamino)uracil <=> 5-Amino-6-(5'-phospho-D-ribitylamino)uracil. 5-Amino-6-(5'-phospho-D-ribitylamino)uracil + NADP+ <=> 5-Amino-6-(5'-phosphoribosylamino)uracil + NADPH + H+ (R03458, EC 1.1.1.193). Catalysed by diaminohydroxyphosphoribosylaminopyrimidine deaminase / 5-amino-6-(5-phosphoribosylamino)uracil reductase: ribD.
4. 5-Amino-6-(5'-phospho-D-ribitylamino)uracil <=> 5-Amino-6-(1-D-ribitylamino)uracil. 5-Amino-6-(5'-phospho-D-ribitylamino)uracil + H2O <=> 5-Amino-6-(1-D-ribitylamino)uracil + Orthophosphate (R07280, EC 3.1.3.104). Catalysed by FMN hydrolase / 5-amino-6-(5-phospho-D-ribitylamino)uracil phosphatase: INQ42_11605.
5. New starting compound: D-Ribulose 5-phosphate <=> L-3,4-Dihydroxybutan-2-one 4-phosphate. D-Ribulose 5-phosphate <=> L-3,4-Dihydroxybutan-2-one 4-phosphate + Formate (R07281, EC 4.1.99.12). Catalysed by 3,4-dihydroxy 2-butanone 4-phosphate synthase / GTP cyclohydrolase II: ribB.
6. 5-Amino-6-(1-D-ribitylamino)uracil + L-3,4-Dihydroxybutan-2-one 4-phosphate <=> 6,7-Dimethyl-8-(D-ribityl)lumazine. 5-Amino-6-(1-D-ribitylamino)uracil + L-3,4-Dihydroxybutan-2-one 4-phosphate <=> 6,7-Dimethyl-8-(D-ribityl)lumazine + 2 H2O + Orthophosphate (R04457, EC 2.5.1.78). Catalysed by 6,7-dimethyl-8-ribityllumazine synthase: INQ42_02355.
7. 6,7-Dimethyl-8-(D-ribityl)lumazine <=> Riboflavin. 2 6,7-Dimethyl-8-(D-ribityl)lumazine <=> Riboflavin + 5-Amino-6-(1-D-ribitylamino)uracil (R00066, EC 2.5.1.9). Catalysed by riboflavin synthase: INQ42_02345.
8. Riboflavin <=> FMN. ATP + Riboflavin <=> ADP + FMN (R00549, EC 2.7.1.26). Catalysed by riboflavin kinase / FMN adenylyltransferase: INQ42_08490.
9. FMN <=> FAD. ATP + FMN <=> Diphosphate + FAD (R00161, EC 2.7.7.2). Catalysed by riboflavin kinase / FMN adenylyltransferase: INQ42_08490.

Leucine degradation, leucine => acetoacetate + acetyl-CoA (module M00036, complete in this genome):
1. L-Leucine <=> 4-Methyl-2-oxopentanoate. L-Leucine + 2-Oxoglutarate <=> 4-Methyl-2-oxopentanoate + L-Glutamate (R01090, EC 2.6.1.42). Catalysed by branched-chain amino acid aminotransferase: INQ42_02930.
2. 4-Methyl-2-oxopentanoate + Enzyme N6-(lipoyl)lysine => [Dihydrolipoyllysine-residue (2-methylpropanoyl)transferase] S-(3-methylbutanoyl)dihydrolipoyllysine. 4-Methyl-2-oxopentanoate + Thiamin diphosphate <=> 3-Methyl-1-hydroxybutyl-ThPP + CO2 (R07601, EC 1.2.4.4). Catalysed by 2-oxoisovalerate dehydrogenase E1 component subunit alpha: pdhA (INQ42_01660); 2-oxoisovalerate dehydrogenase E1 component subunit beta: INQ42_01655; 2-oxoisovalerate dehydrogenase E1 component: INQ42_07835. Then: 3-Methyl-1-hydroxybutyl-ThPP + Enzyme N6-(lipoyl)lysine <=> [Dihydrolipoyllysine-residue (2-methylpropanoyl)transferase] S-(3-methylbutanoyl)dihydrolipoyllysine + Thiamin diphosphate (R07602, EC 1.2.4.4). Catalysed by 2-oxoisovalerate dehydrogenase E1 component subunit alpha: pdhA; 2-oxoisovalerate dehydrogenase E1 component subunit beta: INQ42_01655; 2-oxoisovalerate dehydrogenase E1 component: INQ42_07835.
3. [Dihydrolipoyllysine-residue (2-methylpropanoyl)transferase] S-(3-methylbutanoyl)dihydrolipoyllysine <=> 3-Methylbutanoyl-CoA + Enzyme N6-(dihydrolipoyl)lysine. 3-Methylbutanoyl-CoA + Enzyme N6-(dihydrolipoyl)lysine <=> CoA + [Dihydrolipoyllysine-residue (2-methylpropanoyl)transferase] S-(3-methylbutanoyl)dihydrolipoyllysine (R04097, EC 2.3.1.168). Catalysed by 2-oxoisovalerate dehydrogenase E2 component (dihydrolipoyl transacylase): INQ42_01650.
4. Enzyme N6-(dihydrolipoyl)lysine <=> Enzyme N6-(lipoyl)lysine. Reaction R07618 (INQ42_02335, lpdA), as in step 6 of module M00009.
5. From the product of step 3: 3-Methylbutanoyl-CoA <=> 3-Methylcrotonyl-CoA. 3-Methylbutanoyl-CoA + FAD <=> 3-Methylcrotonyl-CoA + FADH2 (R04095, EC 1.3.8.4). Catalysed by isovaleryl-CoA dehydrogenase: INQ42_05390.
6. 3-Methylcrotonyl-CoA <=> 3-Methylglutaconyl-CoA. ATP + 3-Methylcrotonyl-CoA + HCO3- <=> ADP + Orthophosphate + 3-Methylglutaconyl-CoA (R04138, EC 6.4.1.4). Catalysed by 3-methylcrotonyl-CoA carboxylase alpha subunit: INQ42_05335; 3-methylcrotonyl-CoA carboxylase beta subunit: INQ42_05365.
7. 3-Methylglutaconyl-CoA <=> (S)-3-Hydroxy-3-methylglutaryl-CoA. (S)-3-Hydroxy-3-methylglutaryl-CoA <=> 3-Methylglutaconyl-CoA + H2O (R02085, EC 4.2.1.18). Catalysed by methylglutaconyl-CoA hydratase: INQ42_05340.
8. (S)-3-Hydroxy-3-methylglutaryl-CoA <=> Acetoacetate. (S)-3-Hydroxy-3-methylglutaryl-CoA <=> Acetyl-CoA + Acetoacetate (R01360, EC 4.1.3.4). Catalysed by hydroxymethylglutaryl-CoA lyase: INQ42_05330.

Gluconeogenesis, oxaloacetate => fructose-6P (module M00003, complete in this genome):
1. Oxaloacetate <=> Phosphoenolpyruvate. GTP + Oxaloacetate <=> GDP + Phosphoenolpyruvate + CO2 (R00431, EC 4.1.1.32). Catalysed by phosphoenolpyruvate carboxykinase (GTP): INQ42_03580. Alternatively: ITP + Oxaloacetate <=> IDP + Phosphoenolpyruvate + CO2 (R00726, EC 4.1.1.32). Catalysed by phosphoenolpyruvate carboxykinase (GTP): INQ42_03580.
2. Phosphoenolpyruvate <=> 2-Phospho-D-glycerate. 2-Phospho-D-glycerate <=> Phosphoenolpyruvate + H2O (R00658, EC 4.2.1.11). Catalysed by enolase 1/2/3: eno (INQ42_03775).
3. 2-Phospho-D-glycerate <=> 3-Phospho-D-glycerate (R01518, EC 5.4.2.12). Catalysed by 2,3-bisphosphoglycerate-independent phosphoglycerate mutase: INQ42_00900.
4. 3-Phospho-D-glycerate <=> 3-Phospho-D-glyceroyl phosphate. ATP + 3-Phospho-D-glycerate <=> ADP + 3-Phospho-D-glyceroyl phosphate (R01512, EC 2.7.2.3). Catalysed by phosphoglycerate kinase: INQ42_03380.
5. 3-Phospho-D-glyceroyl phosphate <=> D-Glyceraldehyde 3-phosphate. D-Glyceraldehyde 3-phosphate + Orthophosphate + NAD+ <=> 3-Phospho-D-glyceroyl phosphate + NADH + H+ (R01061, EC 1.2.1.12). Catalysed by glyceraldehyde 3-phosphate dehydrogenase (phosphorylating): gap (INQ42_03335).
6. D-Glyceraldehyde 3-phosphate <=> Glycerone phosphate (R01015, EC 5.3.1.1). Catalysed by triosephosphate isomerase (TIM): INQ42_07985.
7. Glycerone phosphate + D-Glyceraldehyde 3-phosphate <=> D-Fructose 1,6-bisphosphate. D-Fructose 1,6-bisphosphate <=> Glycerone phosphate + D-Glyceraldehyde 3-phosphate (R01068, EC 4.1.2.13). Catalysed by fructose-bisphosphate aldolase, class I: INQ42_03410.
8. D-Fructose 1,6-bisphosphate <=> D-Fructose 6-phosphate. D-Fructose 1,6-bisphosphate + H2O <=> D-Fructose 6-phosphate + Orthophosphate (R00762, EC 3.1.3.11). Catalysed by fructose-1,6-bisphosphatase I: INQ42_00125.

Methylcitrate cycle (module M00982, complete in this genome):
1. Oxaloacetate + Propanoyl-CoA <=> 2-Methylcitrate. 2-Methylcitrate + CoA <=> Propanoyl-CoA + Oxaloacetate + H2O (R00931, EC 2.3.3.5). Catalysed by 2-methylcitrate synthase: prpC.
2. 2-Methylcitrate <=> 2-Methyl-trans-aconitate. 2-Methylcitrate <=> 2-Methyl-trans-aconitate + H2O (R11263, EC 4.2.1.117). Catalysed by 2-methylcitrate dehydratase (2-methyl-trans-aconitate forming): acnD (INQ42_05765).
3. 2-Methyl-trans-aconitate <=> (Z)-But-2-ene-1,2,3-tricarboxylate (R11264, EC 5.3.3.-). Catalysed by 2-methylaconitate isomerase: prpF (INQ42_05770).
- Alternative to steps 2-3: 2-Methylcitrate <=> (Z)-But-2-ene-1,2,3-tricarboxylate. 2-Methylcitrate <=> (Z)-But-2-ene-1,2,3-tricarboxylate + H2O (R04424, EC 4.2.1.79). Catalysed by 2-methylcitrate dehydratase: INQ42_02735.
4. (Z)-But-2-ene-1,2,3-tricarboxylate <=> (2S,3R)-3-Hydroxybutane-1,2,3-tricarboxylate. (2S,3R)-3-Hydroxybutane-1,2,3-tricarboxylate <=> (Z)-But-2-ene-1,2,3-tricarboxylate + H2O (R04425, EC 4.2.1.99). Catalysed by aconitate hydratase A / 2-methylisocitrate dehydratase: acnA.
5. (2S,3R)-3-Hydroxybutane-1,2,3-tricarboxylate <=> Succinate. (2S,3R)-3-Hydroxybutane-1,2,3-tricarboxylate <=> Pyruvate + Succinate (R00409, EC 4.1.3.30). Catalysed by isocitrate/methylisocitrate lyase: aceA (INQ42_12140); methylisocitrate lyase: prpB (INQ42_12415).
6. Succinate <=> Fumarate. Reaction R02164 (INQ42_07810, INQ42_07805, sdhC, sdhD), as in step 8 of module M00009.
7. Fumarate <=> (S)-Malate. Reaction R01082 (INQ42_05870, INQ42_07425), as in step 9 of module M00009.
8. (S)-Malate <=> Oxaloacetate. Reaction R00342 (INQ42_02715), as in step 10 of module M00009.

Deoxyribonucleotide biosynthesis, ADP/GDP/CDP/UDP => dATP/dGTP/dCTP/dUTP (module M00053, complete in this genome):
1. ADP <=> dADP. dADP + Thioredoxin disulfide + H2O <=> Thioredoxin + ADP (R02017, EC 1.17.4.1). Catalysed by ribonucleoside-diphosphate reductase alpha chain: INQ42_03365, INQ42_11575; ribonucleoside-diphosphate reductase beta chain: INQ42_03360.
2. dADP <=> dATP. ATP + dADP <=> ADP + dATP (R01137, EC 2.7.4.6). Catalysed by nucleoside-diphosphate kinase: ndk (INQ42_06275).
3. New starting compound: GDP <=> dGDP. dGDP + Thioredoxin disulfide + H2O <=> GDP + Thioredoxin (R02019, EC 1.17.4.1). Catalysed by ribonucleoside-diphosphate reductase alpha chain: INQ42_03365, INQ42_11575; ribonucleoside-diphosphate reductase beta chain: INQ42_03360.
4. dGDP <=> dGTP. ATP + dGDP <=> ADP + dGTP (R01857, EC 2.7.4.6). Catalysed by nucleoside-diphosphate kinase: ndk.
5. New starting compound: CDP <=> dCDP. dCDP + Thioredoxin disulfide + H2O <=> Thioredoxin + CDP (R02024, EC 1.17.4.1). Catalysed by ribonucleoside-diphosphate reductase alpha chain: INQ42_03365, INQ42_11575; ribonucleoside-diphosphate reductase beta chain: INQ42_03360.
6. dCDP <=> dCTP. ATP + dCDP <=> ADP + dCTP (R02326, EC 2.7.4.6). Catalysed by nucleoside-diphosphate kinase: ndk.
7. New starting compound: UDP <=> dUDP. dUDP + Thioredoxin disulfide + H2O <=> Thioredoxin + UDP (R02018, EC 1.17.4.1). Catalysed by ribonucleoside-diphosphate reductase alpha chain: INQ42_03365, INQ42_11575; ribonucleoside-diphosphate reductase beta chain: INQ42_03360.
8. dUDP <=> dUTP. ATP + dUDP <=> ADP + dUTP (R02331, EC 2.7.4.6). Catalysed by nucleoside-diphosphate kinase: ndk.

Arginine biosynthesis, glutamate => acetylcitrulline => arginine (module M00845, complete in this genome):
1. L-Glutamate <=> N-Acetyl-L-glutamate. Acetyl-CoA + L-Glutamate <=> CoA + N-Acetyl-L-glutamate (R00259, EC 2.3.1.1). Catalysed by bifunctional N-acetylglutamate synthase/kinase: INQ42_05065.
2. N-Acetyl-L-glutamate <=> N-Acetyl-L-glutamate 5-phosphate. ATP + N-Acetyl-L-glutamate <=> ADP + N-Acetyl-L-glutamate 5-phosphate (R02649, EC 2.7.2.8). Catalysed by bifunctional N-acetylglutamate synthase/kinase: INQ42_05065.
3. N-Acetyl-L-glutamate 5-phosphate <=> N-Acetyl-L-glutamate 5-semialdehyde. N-Acetyl-L-glutamate 5-semialdehyde + Orthophosphate + NADP+ <=> N-Acetyl-L-glutamate 5-phosphate + NADPH + H+ (R03443, EC 1.2.1.38). Catalysed by N-acetyl-gamma-glutamyl-phosphate reductase: INQ42_05070.
4. N-Acetyl-L-glutamate 5-semialdehyde <=> N-Acetylornithine. N-Acetylornithine + 2-Oxoglutarate <=> N-Acetyl-L-glutamate 5-semialdehyde + L-Glutamate (R02283, EC 2.6.1.11). Catalysed by acetylornithine/N-succinyldiaminopimelate aminotransferase: INQ42_03040.
5. N-Acetylornithine + Carbamoyl phosphate <=> N-Acetyl-L-citrulline. Carbamoyl phosphate + N-Acetylornithine <=> Orthophosphate + N-Acetyl-L-citrulline (R07245, EC 2.1.3.9). Catalysed by N-acetylornithine carbamoyltransferase: INQ42_05050.
6. N-Acetyl-L-citrulline <=> L-Citrulline. N-Acetyl-L-citrulline + H2O <=> Acetate + L-Citrulline (R09107, EC 3.5.1.16). Catalysed by acetylornithine deacetylase: INQ42_05060.
7. L-Citrulline + L-Aspartate <=> N-(L-Arginino)succinate. ATP + L-Citrulline + L-Aspartate <=> AMP + Diphosphate + N-(L-Arginino)succinate (R01954, EC 6.3.4.5). Catalysed by argininosuccinate synthase: INQ42_05055.
8. N-(L-Arginino)succinate <=> L-Arginine + Fumarate. N-(L-Arginino)succinate <=> Fumarate + L-Arginine (R01086, EC 4.3.2.1). Catalysed by argininosuccinate lyase: argH (INQ42_05075).

PreQ1 biosynthesis, GTP => 7-Aminomethyl-7-deazaguanine (module M00988, complete in this genome):
1. GTP <=> Formamidopyrimidine nucleoside triphosphate. Reaction R00428 (folE), as in step 1 of module M00126.
2. Formamidopyrimidine nucleoside triphosphate <=> 2,5-Diaminopyrimidine nucleoside triphosphate. Reaction R05046 (folE), as in step 2 of module M00126.
3. 2,5-Diaminopyrimidine nucleoside triphosphate <=> 2,5-Diamino-6-(5'-triphosphoryl-3',4'-trihydroxy-2'-oxopentyl)-amino-4-oxopyrimidine. Reaction R05048 (folE), as in step 3 of module M00126.
